Pantoea.dispersa_25_model (LanCong07/maize): Transport, Outer Membrane Porin
Organism: Pantoea dispersa
13 reactions.
The model file names no subsystems; reactions are grouped by the subsystem or pathway that their identifiers have in BiGG, VMH, KEGG or MetaCyc, so a group may be only a fragment of its pathway.

1. CO2 transport via diffusion (extracellular to periplasm)
   CO2 [extracellular space] ⇌ CO2 [periplasm]
   Genes: none (spontaneous)

2. H2O transport via diffusion (extracellular to periplasm)
   H2O [extracellular space] ⇌ H2O [periplasm]
   Genes: none (spontaneous)

Boundary reactions, extracellular space, both ways: L-alanine-D-glutamate-meso-2,6-diaminoheptanedioate; L-alanine-D-glutamate-meso-2,6-diaminoheptanedioate-D-alanine; D-Alanyl-D-alanine; N-Acetyl-D-glucosamine(anhydrous)N-Acetylmuramic acid; Cys Gly; Chloramphenicol; Doxorubicin; Formate; Fusidic acid; Indole; Tetracycline.